Thiamine metabolism in Lacrimispora celerecrescens
Subsystem of 29354.0 (lanl/friendlyNets), a genome-scale metabolic model of Lacrimispora celerecrescens. It holds 12 reactions and 8 genes.
The model file names no subsystems; reactions are grouped by the subsystem or pathway that their identifiers have in BiGG, VMH, KEGG or MetaCyc, so a group may be only a fragment of its pathway.

- ATP + Thiamin => TPP + AMP + H+ in the cytosol. ATP:thiamine diphosphotransferase (EC 2.7.6.2), encoded by MBE7718995.1.
- Pyruvate + H+ + Glyceraldehyde3-phosphate => CO2 + 1-deoxy-D-xylulose5-phosphate in the cytosol. 1-Deoxy-D-xylulose-5-phosphate pyruvate-lyase (carboxylating) (EC 2.2.1.7), encoded by MBE7719970.1.
- (2R,5Z)-4-methyl-5-[2-(phosphonatooxy)ethylidene]-2,5-dihydro-1,3-thiazole-2-carboxylate => 2-(2-Carboxy-4-methylthiazol-5-yl)ethyl phosphate in the cytosol. 2-(2-carboxy-4-methylthiazol-5-yl)ethyl phosphate isomerase (EC 5.3.99.10), encoded by MBE7720155.1.
- 2 H+ + 4-Amino-2-methyl-5-diphosphomethylpyrimidine + 2-(2-Carboxy-4-methylthiazol-5-yl)ethyl phosphate => CO2 + PPi + Thiamine phosphate in the cytosol. thiamine-phosphate diphosphorylase (EC 2.5.1.3), encoded by MBE7722308.1.
- ATP + H+ + Thiamine phosphate => ADP + TPP in the cytosol. ATP:thiamin-phosphate phosphotransferase (EC 2.7.4.16), encoded by MBE7719783.1.
- H2O + Thiamin => H+ + Toxopyrimidine + 4-Methyl-5--2-hydroxyethyl-thiazole in the cytosol. Thiamin hydrolase (EC 3.5.99.2), no gene assigned.
- Toxopyrimidine + ATP => 4-Amino-5-phosphomethyl-2-methylpyrimidine + ADP + H+ in the cytosol. ATP:4-amino-5-hydroxymethyl-2-methylpyrimidine 5-phosphotransferase (EC 2.7.1.49), encoded by MBE7722309.1.
- ATP + H+ + 4-Amino-5-phosphomethyl-2-methylpyrimidine => ADP + 4-Amino-2-methyl-5-diphosphomethylpyrimidine in the cytosol. ATP:4-amino-2-methyl-5-phosphomethylpyrimidine phosphotransferase (EC 2.7.4.7), encoded by MBE7722309.1.
- 4-Methyl-5--2-phosphoethyl-thiazole + 4-Amino-2-methyl-5-diphosphomethylpyrimidine => Thiamine phosphate + PPi in the cytosol. 2-methyl-4-amino-5-hydroxymethylpyrimidine-diphosphate:4-methyl-5-(2-phosphoethyl)-thiazole 2-methyl-4-aminopyridine-5-methenyltransferase (EC 2.5.1.3), encoded by MBE7722308.1.
- S-Adenosyl-L-methionine + AIR <=> CO + Formate + L-Methionine + H+ + 4-Amino-5-phosphomethyl-2-methylpyrimidine + 5'-Deoxyadenosine in the cytosol. thiC (gene name) (EC 4.1.99.17), encoded by MBE7722305.1.
- Toxopyrimidine => AIR in the cytosol. rxn02485, no gene assigned.
- 4-Methyl-5--2-hydroxyethyl-thiazole + ATP => ADP + H+ + 4-Methyl-5--2-phosphoethyl-thiazole in the cytosol. ATP:4-methyl-5-(2-hydroxyethyl)-thiazole 2-phosphotransferase (EC 2.7.1.50), encoded by MBE7722307.1.

Genes: MBE7722308.1, MBE7722309.1, MBE7718995.1, MBE7719970.1, MBE7722307.1, MBE7719783.1, MBE7720155.1, MBE7722305.1